Propanoate metabolism in Acetivibrio thermocellus DSM 2360
Subsystem of Ruminiclostridium_9 (cgj-tang/MAMBO_MCMC_run), a genome-scale metabolic model of Acetivibrio thermocellus DSM 2360. It holds 10 reactions and 11 genes.
The model file names no subsystems; reactions are grouped by the subsystem or pathway that their identifiers have in BiGG, VMH, KEGG or MetaCyc, so a group may be only a fragment of its pathway.

- Pyruvate + D-methylmalonyl-CoA <-> Oxaloacetate + Propionyl-CoA in the cytosol_0. (S)-2-Methyl-3-oxopropanoyl-CoA:pyruvate carboxyltransferase (EC 2.1.3.1), encoded by fig|572545.3.peg.2360.
- Pyruvate + Malonyl-CoA <-> Acetyl-CoA + Oxaloacetate in the cytosol_0. Malonyl CoA pyruvate carboxytransferase (EC 2.1.3.1), encoded by fig|572545.3.peg.2360.
- CoA + 2-Oxobutyrate <-> Formate + Propionyl-CoA in the cytosol_0. propanoyl CoA formate C propanoyltransferase (EC 2.3.1.-, 2.3.1.54), encoded by fig|572545.3.peg.1823.
- Phosphate + Propionyl-CoA <-> CoA + Propionyl phosphate in the cytosol_0. propanoyl CoA phosphate propanoyltransferase (EC 2.3.1.-, 2.3.1.222, 2.3.1.8), encoded by fig|572545.3.peg.327.
- ATP + Propionate <-> ADP + Propionyl phosphate in the cytosol_0. ATP propanoate phosphotransferase (EC 2.7.2.1, 2.7.2.15), encoded by fig|572545.3.peg.326.
- H+ + D-methylmalonyl-CoA -> CO2 + Propionyl-CoA in the cytosol_0. S methylmalonyl CoA carboxy lyase propanoyl CoA forming (EC 4.1.1.41, 4.1.1.94, 7.2.4.3), encoded by (fig|572545.3.peg.1827) or (fig|572545.3.peg.671).
- NADP + CoA + 3-Oxopropanoate <-> NADPH + H+ + Malonyl-CoA in the cytosol_0. 3 oxopropanoate NADP oxidoreductase CoA malonylating (EC 1.2.1.-, 1.2.1.18, 1.2.1.75), encoded by fig|572545.3.peg.2370.
- Glycerone-phosphate -> Phosphate + 2-Oxopropanal in the cytosol_0. glycerone phosphate phosphate lyase methylglyoxal forming (EC 4.2.3.3), encoded by fig|572545.3.peg.1704.
- H2O + D-methylmalonyl-CoA <-> CoA + H+ + Methylmalonate in the cytosol_0. (S)-Methylmalonyl-CoA hydrolase (EC 3.1.2.17), encoded by fig|572545.3.peg.131.
- NAD + 2-Hydroxybutyrate <-> NADH + H+ + 2-Oxobutyrate in the cytosol_0. 2-Hydroxybutyrate:NAD+ oxidoreductase (EC 1.1.1.27), encoded by (fig|572545.3.peg.356) or (fig|572545.3.peg.2731).

Genes: fig|572545.3.peg.2360, fig|572545.3.peg.1827, fig|572545.3.peg.671, fig|572545.3.peg.1823, fig|572545.3.peg.2370, fig|572545.3.peg.1704, fig|572545.3.peg.327, fig|572545.3.peg.326, fig|572545.3.peg.131, fig|572545.3.peg.356, fig|572545.3.peg.2731